Nucleotide interconversion in Klebsiella pneumoniae UHKPC81
Subsystem of AGORA2 Klebsiella pneumoniae UHKPC81, a genome-scale metabolic model of Klebsiella pneumoniae UHKPC81, version 2.01. It holds 85 reactions and 73 genes.
Reactions are grouped by the subsystem they have in other AGORA2 strains.

1. 2,3-Cyclic UMP 3-nucleotidohydrolase, EC 3.1.4.16
   2,3-cyclic UMP(1-) + Water -> 3-UMP(2-) + proton  (cytoplasm)
   Genes: HK36_RS21880 or WP_020801697.1

2. 2,3-Cyclic CMP 3-nucleotidohydrolase, EC 3.1.4.16
   2,3-Cyclic CMP + Water -> 3-cmp + proton  (cytoplasm)
   Genes: WP_020801697.1 or HK36_RS21880

3. 2,3-Cyclic AMP 3-nucleotidohydrolase, EC 3.1.4.16
   2,3-Cyclic AMP + Water -> 3-AMP(2-) + proton  (cytoplasm)
   Genes: HK36_RS21880 or WP_020801697.1

4. 2,3-Cyclic GMP 3-nucleotidohydrolase, EC 3.1.4.16
   2,3-Cyclic GMP + Water -> 3-GMP + proton  (cytoplasm)
   Genes: WP_020801697.1 or HK36_RS21880

5. Adenylate Kinase, EC 2.7.4.3
   AMP + ATP <-> 2 ADP  (cytoplasm)
   Genes: 1284812.3.3896_17.peg

6. Adentylate Kinase (GTP), EC 2.7.4.10, 2.7.4.4
   AMP + GTP <-> ADP + GDP  (cytoplasm)
   Genes: 1284812.3.3896_17.peg

7. Adenylate Cyclase, EC 4.6.1.1
   ATP -> 3,5-cyclic AMP(1-) + Diphosphate  (cytoplasm)
   Genes: WP_002883383.1 or HK36_RS09810 or HK36_RS19950 or HK36_RS19950 or WP_002883383.1 or HK36_RS09810

8. 3, 5-Cyclic-Nucleotide Phosphodiesterase, EC 3.1.4.17, 3.1.4.53
   3,5-cyclic AMP(1-) + Water -> AMP + proton  (cytoplasm)
   Genes: HK36_RS09880 or HK36_RS05065

9. ADPribose Diphosphatase, EC 3.6.1.13
   ADPribose + Water -> AMP + 2 proton + alpha-D-Ribose 5-phosphate  (cytoplasm)
   Genes: HK36_RS09870 or WP_009308807.1

10. AMP nucleosidase, EC 3.2.2.4
   AMP + Water -> Adenine + alpha-D-Ribose 5-phosphate  (cytoplasm)
   Genes: HK36_RS02020 or WP_004148975.1

11. adenine deaminase, EC 3.5.4.2
   Adenine + Water + proton -> Hypoxanthine + Ammonium  (cytoplasm)
   Genes: HK36_RS23085 or WP_020801623.1

12. Purine-Nucleoside Phosphorylase (Adenosine), EC 2.4.2.1
   Adenosine + hydrogenphosphate <-> Adenine + alpha-D-Ribose 1-phosphate  (cytoplasm)
   Genes: HK36_RS02215 or WP_002887789.1

13. Purine-Nucleoside Phosphorylase (Xanthosine), EC 2.4.2.-, 2.4.2.1
   hydrogenphosphate + xanthosine <-> alpha-D-Ribose 1-phosphate + Xanthine  (cytoplasm)
   Genes: HK36_RS02215 or WP_002887789.1

14. Ap4A hydrolase, EC 3.6.1.41
   P(1),P(4)-bis(5-adenosyl) tetraphosphate(4-) + Water -> 2 ADP + 2 proton  (cytoplasm)
   Genes: HK36_RS02530

15. 3, 5-Bisphosphate Nucleotidase, EC 3.1.3.7, 3.1.3.97
   Water + adenosine 3,5-bismonophosphate(4-) -> AMP + hydrogenphosphate  (cytoplasm)
   Genes: HK36_RS21875

16. 3,5-Cyclic-nucleotide 5-nucleotidohydrolase
   3,5-Cyclic nucleotide + Water <-> Nucleoside 5-phosphate  (cytoplasm)
   Genes: HK36_RS05065 or HK36_RS09880

17. ATPcytidine 5-Phosphotransferase, EC 2.7.1.213, 2.7.1.48
   ATP + Cytidine -> ADP + CMP + proton  (cytoplasm)
   Genes: HK36_RS23270 or WP_002912442.1 or HK36_RS04195 or WP_020802704.1

18. cytidine kinase (GTP), EC 2.7.1.213, 2.7.1.48
   Cytidine + GTP -> CMP + GDP + proton  (cytoplasm)
   Genes: HK36_RS23270 or WP_002912442.1 or WP_020802704.1 or HK36_RS04195

19. Cytidylate Kinase (CMP), EC 2.7.4.14, 2.7.4.25
   ATP + CMP <-> ADP + CDP  (cytoplasm)
   Genes: WP_032447289.1 or HK36_RS25385

20. adenylate kinase (CTP)
   AMP + CTP <-> ADP + CDP  (cytoplasm)
   Genes: 1284812.3.3896_17.peg

21. Nucleoside-Diphosphate Kinase (ATP:CDP), EC 2.7.4.6
   ATP + CDP <-> ADP + CTP  (cytoplasm)
   Genes: HK36_RS24685 or WP_004144312.1

22. dCTP deaminase, EC 3.5.4.13
   CTP + Water + proton -> Ammonium + UTP  (cytoplasm)
   Genes: WP_004151145.1 or HK36_RS23275

23. CTP Synthase (NH3), EC 6.3.4.2
   ATP + Ammonium + UTP -> ADP + CTP + 2 proton + hydrogenphosphate  (cytoplasm)
   Genes: HK36_RS01840 or HK36_RS21280 or WP_004144895.1 or HK36_RS15560

24. ribonucleoside-triphosphate reductase (CTP), EC 1.17.4.2
   CTP + Reduced thioredoxin -> dCTP + Water + Oxidized thioredoxin  (cytoplasm)
   Genes: HK36_RS03690

25. adenylate kinase (dCTP)
   AMP + dCTP <-> ADP + dCDP  (cytoplasm)
   Genes: 1284812.3.3896_17.peg

26. Cytidylate Kinase (dCMP), EC 2.7.4.13, 2.7.4.14, 2.7.4.25
   ATP + dCMP <-> ADP + dCDP  (cytoplasm)
   Genes: WP_032447289.1 or HK36_RS25385

27. Nucleoside-Diphosphate Kinase (ATP:dCDP), EC 2.7.4.6
   ATP + dCDP <-> ADP + dCTP  (cytoplasm)
   Genes: HK36_RS24685 or WP_004144312.1

28. dCTP deaminase, EC 3.5.4.13
   dCTP + Water + proton -> dUTP + Ammonium  (cytoplasm)
   Genes: HK36_RS23275 or WP_004151145.1

29. adenylate kinase (dUTP)
   AMP + dUTP <-> ADP + dUDP  (cytoplasm)
   Genes: 1284812.3.3896_17.peg

30. Nucleoside-Diphosphate Kinase (ATP:dUDP), EC 2.7.4.6
   ATP + dUDP <-> ADP + dUTP  (cytoplasm)
   Genes: HK36_RS24685 or WP_004144312.1

31. ATP:dUMP Phosphotransferase, EC 3.2.1.18
   ATP + dUMP <-> ADP + dUDP  (cytoplasm)
   Genes: HK36_RS23565 or HK36_RS00575 or WP_002922664.1

32. UTPcytidine 5-phosphotransferase, EC 2.7.1.48
   Cytidine + UTP -> CMP + proton + UDP  (cytoplasm)
   Genes: HK36_RS23270 or WP_002912442.1 or HK36_RS04195 or WP_020802704.1

33. Nucleoside-Diphosphate Kinase (ATP:UDP), EC 2.7.4.6
   ATP + UDP <-> ADP + UTP  (cytoplasm)
   Genes: 1284812.3.230_16.peg

34. ribonucleoside-triphosphate reductase (UTP), EC 1.17.4.2
   Reduced thioredoxin + UTP -> dUTP + Water + Oxidized thioredoxin  (cytoplasm)
   Genes: HK36_RS03690

35. Uridine triphosphate:AMP phosphotransferase, EC 2.7.4.10
   AMP + UTP <-> ADP + UDP  (cytoplasm)
   Genes: 1284812.3.3896_17.peg

36. Ribonucleoside-Diphosphate Reductase (CDP), EC 1.17.4.1
   CDP + Reduced thioredoxin -> dCDP + Water + Oxidized thioredoxin  (cytoplasm)
   Genes: HK36_RS22645 or (HK36_RS14755 and unknown gene and HK36_RS14750) or HK36_RS22650

37. Deoxyguanylate Kinase (dGMP:ATP), EC 2.7.4.12, 2.7.4.13, 2.7.4.8
   ATP + dGMP <-> ADP + dGDP  (cytoplasm)
   Genes: HK36_RS00575 or HK36_RS23565 or WP_002922664.1 or HK36_RS23565 or HK36_RS00575 or WP_002922664.1

38. adenylate kinase (dGTP)
   AMP + dGTP <-> ADP + dGDP  (cytoplasm)
   Genes: 1284812.3.3896_17.peg

39. Nucleoside-Diphosphate Kinase (ATP:dGDP), EC 2.7.4.6
   ATP + dGDP <-> ADP + dGTP  (cytoplasm)
   Genes: HK36_RS24685 or WP_004144312.1

40. Nucleoside triphosphate tripolyhydrolase, EC 3.1.5.1
   dGTP + Water -> Deoxyguanosine + triphosphate(5-)  (cytoplasm)
   Genes: WP_004145871.1

41. adenylate kinase (Inorganic triphosphate), EC 2.7.4.3
   AMP + triphosphate(5-) <-> ADP + Diphosphate  (cytoplasm)
   Genes: HK36_RS06735 or WP_002892184.1

42. Deoxyuridine Kinase (ATP:Deoxyuridine), EC 2.7.1.145, 2.7.1.21
   ATP + Deoxyuridine -> ADP + dUMP + proton  (cytoplasm)
   Genes: HK36_RS05300 or WP_002910100.1 or WP_002915158.1

43. Thymidylate Synthase, EC 2.1.1.45
   dUMP + 5,10-Methylenetetrahydrofolate -> 7,8-Dihydrofolate + dTMP  (cytoplasm)
   Genes: 1284812.3.3087_20.peg

44. DTMP Kinase, EC 2.7.4.12, 2.7.4.13, 2.7.4.9
   ATP + dTMP -> ADP + dTDP  (cytoplasm)
   Genes: HK36_RS04780 or WP_002900674.1

45. adenylate kinase (dTTP)
   AMP + dTTP <-> ADP + dTDP  (cytoplasm)
   Genes: 1284812.3.3896_17.peg

46. Nucleoside-Diphosphate Kinase (ATP:dTDP), EC 2.7.4.6
   ATP + dTDP <-> ADP + dTTP  (cytoplasm)
   Genes: HK36_RS24685 or WP_004144312.1

47. Deoxyuridine Phosphorylase, EC 2.4.2.1, 2.4.2.2, 2.4.2.3, 2.4.2.4
   Deoxyuridine + hydrogenphosphate <-> 2-Deoxy-D-ribose 1-phosphate + uracil  (cytoplasm)
   Genes: HK36_RS02215 or WP_002887789.1

48. guanosine-5-triphosphate,3-diphosphate diphosphatase, EC 3.6.1.40
   Guanosine 3-diphosphate 5-triphosphate + Water -> proton + hydrogenphosphate + Guanosine 3,5-bis(diphosphate)  (cytoplasm)
   Genes: HK36_RS20075 or WP_002883220.1

49. guanosine-3,5-bis(diphosphate) 3-diphosphatase, EC 3.1.7.2
   Water + Guanosine 3,5-bis(diphosphate) -> GDP + Diphosphate  (cytoplasm)
   Genes: HK36_RS23555 or HK36_RS21290

50. Inosine hydrolase, EC 3.2.2.8
   Water + Inosine -> Hypoxanthine + D-ribose  (cytoplasm)
   Genes: HK36_RS02420 or HK36_RS14195 or WP_004173907.1

51. Nucleoside-Diphosphate Kinase (ATP:GDP), EC 2.7.4.6
   ATP + GDP <-> ADP + GTP  (cytoplasm)
   Genes: HK36_RS24685 or WP_004144312.1

52. Nucleoside-Diphosphate Kinase (ATP:DIDP), EC 2.7.4.6
   ATP + dIDP <-> ADP + dITP(4-)  (cytoplasm)
   Genes: WP_004144312.1

53. ATP:nucleoside-phosphate phosphotransferase
   ATP + Nucleoside phosphate <-> ADP + Nucleoside diphosphate  (cytoplasm)
   Genes: HK36_RS00575 or HK36_RS23565 or WP_002922664.1

54. 5-Nucleotidase (dAMP), EC 3.1.3.5, 3.1.3.89
   dAMP(2-) + Water -> 2-deoxyadenosine + hydrogenphosphate  (cytoplasm)
   Genes: HK36_RS03350 or HK36_RS06770

55. Deoxyadenosine Deaminase, EC 3.5.4.4
   2-deoxyadenosine + Water + proton -> Deoxyinosine + Ammonium  (cytoplasm)
   Genes: HK36_RS14430 or WP_004151209.1

56. 5-Nucleotidase (AMP), EC 3.1.3.5
   AMP + Water -> Adenosine + hydrogenphosphate  (cytoplasm)
   Genes: HK36_RS06770 or HK36_RS03350

57. Adenosine Kinase, EC 2.7.1.20, 2.7.1.74
   Adenosine + ATP -> ADP + AMP + proton  (cytoplasm)
   Genes: HK36_RS02820 or WP_002888649.1

58. 5-Nucleotidase (dGMP), EC 3.1.3.5, 3.1.3.89
   dGMP + Water -> Deoxyguanosine + hydrogenphosphate  (cytoplasm)
   Genes: HK36_RS03350 or HK36_RS06770

59. 3, 5-Cyclic-Nucleotide Phosphodiesterase, EC 3.1.4.17, 3.1.4.35
   3,5-cyclic GMP(1-) + Water -> GMP + proton  (cytoplasm)
   Genes: HK36_RS05065 or HK36_RS09880

60. Guanylate Kinase (GMP:ATP), EC 2.7.4.8
   ATP + GMP <-> ADP + GDP  (cytoplasm)
   Genes: HK36_RS23565 or HK36_RS00575 or WP_002922664.1 or WP_002922664.1 or HK36_RS00575 or HK36_RS23565

61. guanylate kinase (GMPdATP), EC 2.7.4.8
   dATP + GMP <-> dADP + GDP  (cytoplasm)
   Genes: HK36_RS00575 or HK36_RS23565 or WP_002922664.1

62. adenylate kinase (dATP)
   AMP + dATP <-> ADP + dADP  (cytoplasm)
   Genes: 1284812.3.3896_17.peg

63. Nucleoside-Diphosphate Kinase (ATP:dADP), EC 2.7.4.6
   ATP + dADP <-> ADP + dATP  (cytoplasm)
   Genes: HK36_RS24685 or WP_004144312.1

64. ATP:AMP Phosphotransferase Ec:2.7.4.11
   ATP + dAMP(2-) <-> ADP + dADP  (cytoplasm)
   Genes: HK36_RS06735 or WP_002892184.1

65. GMP Reductase, EC 1.7.1.7
   GMP + 2 proton + Nicotinamide adenine dinucleotide phosphate - reduced -> IMP + Nicotinamide adenine dinucleotide phosphate + Ammonium  (cytoplasm)
   Genes: 1284812.3.4699.peg

66. Adenylosuccinate Synthase, EC 6.3.4.4
   L-aspartate + GTP + IMP -> N6-(1,2-Dicarboxyethyl)-AMP + GDP + 2 proton + hydrogenphosphate  (cytoplasm)
   Genes: 1284812.3.769.peg

67. IMP Dehydrogenase, EC 1.1.1.205
   Water + IMP + Nicotinamide adenine dinucleotide -> proton + Nicotinamide adenine dinucleotide - reduced + Xanthosine 5-phosphate  (cytoplasm)
   Genes: 1284812.3.217_19.peg or 1284812.3.2445_19.peg

68. GMP Synthase, EC 6.3.5.2
   ATP + L-glutamine + Water + Xanthosine 5-phosphate -> AMP + L-glutamate + GMP + 2 proton + Diphosphate  (cytoplasm)
   Genes: 1284812.3.218_17.peg

69. 5-Nucleotidase (GMP), EC 3.1.3.5
   GMP + Water -> Guanosine + hydrogenphosphate  (cytoplasm)
   Genes: HK36_RS03350 or HK36_RS06770

70. Guanosine ribohydrolase, EC 3.2.2.1
   Guanosine + Water -> Guanine + D-ribose  (cytoplasm)
   Genes: HK36_RS14195 or HK36_RS02420

71. guanosine kinase, EC 2.7.1.73
   ATP + Guanosine -> ADP + GMP + proton  (cytoplasm)
   Genes: HK36_RS06745

72. Guanosine Aminohydrolase, EC 3.5.4.15
   Guanosine + Water + proton <-> Ammonium + xanthosine  (cytoplasm)
   Genes: HK36_RS24640

73. Xanthosine hydrolase, EC 3.2.2.8
   Water + xanthosine -> D-ribose + Xanthine  (cytoplasm)
   Genes: HK36_RS02420 or HK36_RS14195

74. 5-Nucleotidase (XMP), EC 3.1.3.5
   Water + Xanthosine 5-phosphate -> hydrogenphosphate + xanthosine  (cytoplasm)
   Genes: HK36_RS03350 or HK36_RS06770

75. Ribonucleoside-Diphosphate Reductase (ADP), EC 1.17.4.1
   ADP + Reduced thioredoxin -> dADP + Water + Oxidized thioredoxin  (cytoplasm)
   Genes: HK36_RS22645 or (HK36_RS14755 and HK36_RS14750 and unknown gene) or HK36_RS22650

76. Ribonucleoside-Diphosphate Reductase (GDP), EC 1.17.4.1
   GDP + Reduced thioredoxin -> dGDP + Water + Oxidized thioredoxin  (cytoplasm)
   Genes: HK36_RS22645 or (unknown gene and HK36_RS14750 and HK36_RS14755) or HK36_RS22650

77. Ribonucleoside-Diphosphate Reductase (UDP), EC 1.17.4.1
   Reduced thioredoxin + UDP -> dUDP + Water + Oxidized thioredoxin  (cytoplasm)
   Genes: HK36_RS22645 or (HK36_RS14750 and unknown gene and HK36_RS14755) or HK36_RS22650

78. ribonucleoside-triphosphate reductase (ATP), EC 1.17.4.2
   ATP + Reduced thioredoxin -> dATP + Water + Oxidized thioredoxin  (cytoplasm)
   Genes: HK36_RS03690

79. ribonucleoside-triphosphate reductase (GTP), EC 1.17.4.2
   GTP + Reduced thioredoxin -> dGTP + Water + Oxidized thioredoxin  (cytoplasm)
   Genes: HK36_RS03690

80. Sulfate Adenylyltransferase, EC 2.7.7.4
   ATP + proton + sulfate -> 5-adenylyl sulfate(2-) + Diphosphate  (cytoplasm)
   Genes: 1284812.3.938_10.peg or 1284812.3.939_9.peg

81. Adenylyl-Sulfate Kinase, EC 2.7.1.25
   5-adenylyl sulfate(2-) + ATP -> ADP + proton + Phosphoadenosine phosphosulfate  (cytoplasm)
   Genes: 1284812.3.940.peg

82. Thymidine Kinase (ATP:Thymidine), EC 2.7.1.145, 2.7.1.21
   ATP + Thymidine -> ADP + dTMP + proton  (cytoplasm)
   Genes: WP_002910100.1 or HK36_RS05300 or WP_002915158.1

83. UMP Kinase, EC 2.7.4.14, 2.7.4.22, 2.7.4.4
   ATP + UMP <-> ADP + UDP  (cytoplasm)
   Genes: WP_002892184.1 or HK36_RS06735 or WP_002922664.1 or HK36_RS00575 or HK36_RS23565

84. ITPcytidine 5-phosphotransferase, EC 2.7.4.14
   Cytidine + ITP(3-) -> CMP + proton + IDP(3-)  (cytoplasm)
   Genes: HK36_RS25385 or WP_032447289.1 or WP_020802704.1 or HK36_RS04195

85. Nucleoside-Diphosphate Kinase (ATP:IDP), EC 2.7.4.6
   ATP + IDP(3-) <-> ADP + ITP(3-)  (cytoplasm)
   Genes: HK36_RS24685 or WP_004144312.1